One subsystem of Andres (Talon-Jost/SynCom), a genome-scale metabolic model of an organism or community that the file does not name: 65 reactions and 6 genes.

1. Succinyl-CoA:acetyl-CoA C-acyltransferase, EC 2.3.1.16
   CoA + 3-Oxoadipyl-CoA → Acetyl-CoA + Succinyl-CoA  (cytosol)
   Genes: gnl_DSMZ_unitig_0_quiver_consensus_3199167_3200423

2. acetyl-CoA:propanoyl-CoA 2-C-acetyltransferase, EC 2.3.1.16
   Acetyl-CoA + Propionyl-CoA ⇌ CoA + 2-Methylacetoacetyl-CoA  (cytosol)
   Genes: gnl_DSMZ_unitig_0_quiver_consensus_3199167_3200423

3. butanoyl-CoA:acetyl-CoA C-butanoyltransferase, EC 2.3.1.16
   Acetyl-CoA + Butyryl-CoA ⇌ CoA + 3-Oxohexanoyl-CoA  (cytosol)
   Genes: gnl_DSMZ_unitig_0_quiver_consensus_3199167_3200423

4. (S)-Hydroxyhexanoyl-CoA:NAD+ oxidoreductase, EC 1.1.1.35
   NAD + (S)-Hydroxyhexanoyl-CoA ⇌ H+ + NADH + 3-Oxohexanoyl-CoA  (cytosol)
   Genes: gnl_DSMZ_unitig_0_quiver_consensus_2001733_2003865 or gnl_DSMZ_unitig_0_quiver_consensus_2122759_2124903

5. Octanoyl-CoA:acetyl-CoA C-acyltransferase, EC 2.3.1.16
   Acetyl-CoA + Octanoyl-CoA ⇌ CoA + 3-Oxodecanoyl-CoA  (cytosol)
   Genes: gnl_DSMZ_unitig_0_quiver_consensus_3199167_3200423

6. (S)-Hydroxydecanoyl-CoA:NAD+ oxidoreductase, EC 1.1.1.35
   NAD + (S)-Hydroxydecanoyl-CoA ⇌ H+ + NADH + 3-Oxodecanoyl-CoA  (cytosol)
   Genes: gnl_DSMZ_unitig_0_quiver_consensus_2001733_2003865 or gnl_DSMZ_unitig_0_quiver_consensus_2122759_2124903

7. myristoyl-CoA:acetylCoA C-myristoyltransferase, EC 2.3.1.16
   Acetyl-CoA + Myristoyl-CoA ⇌ CoA + 3-Oxopalmitoyl-CoA  (cytosol)
   Genes: gnl_DSMZ_unitig_0_quiver_consensus_3199167_3200423

8. (S)-3-Hydroxyhexadecanoyl-CoA:NAD+ oxidoreductase, EC 1.1.1.35
   NAD + (S)-3-Hydroxyhexadecanoyl-CoA ⇌ H+ + NADH + 3-Oxopalmitoyl-CoA  (cytosol)
   Genes: gnl_DSMZ_unitig_0_quiver_consensus_2001733_2003865 or gnl_DSMZ_unitig_0_quiver_consensus_2122759_2124903

9. Decanoyl-CoA:acetyl-CoA C-acyltransferase, EC 2.3.1.16
   Acetyl-CoA + Decanoyl-CoA ⇌ CoA + 3-Oxododecanoyl-CoA  (cytosol)
   Genes: gnl_DSMZ_unitig_0_quiver_consensus_3199167_3200423

10. (S)-3-Hydroxydodecanoyl-CoA:NAD+ oxidoreductase, EC 1.1.1.35
   NAD + (S)-3-Hydroxydodecanoyl-CoA ⇌ H+ + NADH + 3-Oxododecanoyl-CoA  (cytosol)
   Genes: gnl_DSMZ_unitig_0_quiver_consensus_2001733_2003865 or gnl_DSMZ_unitig_0_quiver_consensus_2122759_2124903

11. Hexanoyl-CoA:acetyl-CoA C-acyltransferase, EC 2.3.1.16
   Acetyl-CoA + Hexanoyl-CoA ⇌ CoA + 3-Oxooctanoyl-CoA  (cytosol)
   Genes: gnl_DSMZ_unitig_0_quiver_consensus_3199167_3200423

12. (S)-Hydroxyoctanoyl-CoA:NAD+ oxidoreductase, EC 1.1.1.35
   NAD + (S)-Hydroxyoctanoyl-CoA ⇌ H+ + NADH + 3-Oxooctanoyl-CoA  (cytosol)
   Genes: gnl_DSMZ_unitig_0_quiver_consensus_2001733_2003865 or gnl_DSMZ_unitig_0_quiver_consensus_2122759_2124903

13. rxn03796, EC 2.3.1.16
   CoA + Benzoyl acetyl-CoA ⇌ H+ + Acetyl-CoA + Benzoyl-CoA  (cytosol)
   Genes: gnl_DSMZ_unitig_0_quiver_consensus_3199167_3200423

14. Acyl-CoA:acetyl-CoA C-acyltransferase, EC 2.3.1.16
   Acetyl-CoA + Acyl-CoA ⇌ CoA + 3-Oxoacyl-CoA  (cytosol)
   Genes: gnl_DSMZ_unitig_0_quiver_consensus_3199167_3200423

15. (3S)-3-Hydroxyacyl-CoA:NAD+ oxidoreductase, EC 1.1.1.35
   NAD + (S)-3-Hydroxyacyl-CoA ⇌ H+ + NADH + 3-Oxoacyl-CoA  (cytosol)
   Genes: gnl_DSMZ_unitig_0_quiver_consensus_2001733_2003865 or gnl_DSMZ_unitig_0_quiver_consensus_2122759_2124903

16. Lauroyl-CoA:acetyl-CoA C-acyltransferase, EC 2.3.1.16
   Acetyl-CoA + Lauroyl-CoA ⇌ CoA + 3-Oxotetradecanoyl-CoA  (cytosol)
   Genes: gnl_DSMZ_unitig_0_quiver_consensus_3199167_3200423

17. (S)-3-Hydroxytetradecanoyl-CoA:NAD+ oxidoreductase, EC 1.1.1.35
   H+ + NADH + 3-Oxotetradecanoyl-CoA → NAD + (S)-3-Hydroxytetradecanoyl-CoA  (cytosol)
   Genes: gnl_DSMZ_unitig_0_quiver_consensus_2001733_2003865 or gnl_DSMZ_unitig_0_quiver_consensus_2122759_2124903

18. (S)-3-Hydroxytetradecanoyl-CoA hydro-lyase, EC 4.2.1.74
   (S)-3-Hydroxytetradecanoyl-CoA ⇌ H2O + (2E)-Tetradecenoyl-CoA  (cytosol)
   Genes: gnl_DSMZ_unitig_0_quiver_consensus_2001733_2003865 or gnl_DSMZ_unitig_0_quiver_consensus_2122759_2124903

19. rxn07681, EC 2.3.1.16
   Acetyl-CoA + OPC6-CoA ⇌ CoA + 3-Oxo-OPC8-CoA  (cytosol)
   Genes: gnl_DSMZ_unitig_0_quiver_consensus_3199167_3200423

20. rxn07680, EC 1.1.1.35
   NAD + 3-Hydroxy-OPC8-CoA ⇌ H+ + NADH + 3-Oxo-OPC8-CoA  (cytosol)
   Genes: gnl_DSMZ_unitig_0_quiver_consensus_2001733_2003865 or gnl_DSMZ_unitig_0_quiver_consensus_2122759_2124903

21. rxn07685, EC 2.3.1.16
   Acetyl-CoA + OPC4-CoA ⇌ CoA + 3-Oxo-OPC6-CoA  (cytosol)
   Genes: gnl_DSMZ_unitig_0_quiver_consensus_3199167_3200423

22. rxn07684, EC 1.1.1.35
   NAD + 3-Hydroxy-OPC6-CoA ⇌ H+ + NADH + 3-Oxo-OPC6-CoA  (cytosol)
   Genes: gnl_DSMZ_unitig_0_quiver_consensus_2001733_2003865 or gnl_DSMZ_unitig_0_quiver_consensus_2122759_2124903

23. rxn07689, EC 2.3.1.16
   Acetyl-CoA + (+)-7-Isojasmonic acid CoA ⇌ CoA + 3-Oxo-OPC4-CoA  (cytosol)
   Genes: gnl_DSMZ_unitig_0_quiver_consensus_3199167_3200423

24. rxn07688, EC 1.1.1.35
   NAD + 3-Hydroxy-OPC4-CoA ⇌ H+ + NADH + 3-Oxo-OPC4-CoA  (cytosol)
   Genes: gnl_DSMZ_unitig_0_quiver_consensus_2001733_2003865 or gnl_DSMZ_unitig_0_quiver_consensus_2122759_2124903

25. rxn07727, EC 2.3.1.16
   Acetyl-CoA + (4Z,7Z,10Z,13Z,16Z,19Z)-Docosahexaenoyl-CoA ⇌ CoA + (6Z,9Z,12Z,15Z,18Z,21Z)-3-Oxotetracosahexa-6,9,12,15,18,21-enoyl-CoA  (cytosol)
   Genes: gnl_DSMZ_unitig_0_quiver_consensus_3199167_3200423

26. rxn07743, EC 2.3.1.16
   Acetyl-CoA + (4Z,7Z,10Z,13Z,16Z)-Docosapentaenoyl-CoA ⇌ CoA + (6Z,9Z,12Z,15Z,18Z)-3-Oxotetracosapenta-6,9,12,15,18-enoyl-CoA  (cytosol)
   Genes: gnl_DSMZ_unitig_0_quiver_consensus_3199167_3200423

27. 7-methyl-3-oxo-6-octenoyl-CoA:acetyl-CoA C-acyltransferase, EC 2.3.1.16
   CoA + 7-Methyl-3-oxo-6-octenoyl-CoA ⇌ Acetyl-CoA + 5-Methylhex-4-enoyl-CoA  (cytosol)
   Genes: gnl_DSMZ_unitig_0_quiver_consensus_3199167_3200423

28. 3-methylcrotonyl-CoA:acetyl-CoA C-acyltransferase, EC 2.3.1.16
   CoA + 5-Methyl-3-oxo-4-hexenoyl-CoA ⇌ H+ + Acetyl-CoA + Dimethylacryloyl-CoA  (cytosol)
   Genes: gnl_DSMZ_unitig_0_quiver_consensus_3199167_3200423

29. 3-Hydroxyisopentyl-CoA hydro-lyase, EC 4.2.1.17
   3-Hydroxyisovaleryl-CoA ⇌ H2O + H+ + Dimethylacryloyl-CoA  (cytosol)
   Genes: gnl_DSMZ_unitig_0_quiver_consensus_2001733_2003865 or gnl_DSMZ_unitig_0_quiver_consensus_2122759_2124903

30. (S)-3-Hydroxybutanoyl-CoA:NAD+ oxidoreductase, EC 1.1.1.35
   NAD + (S)-3-Hydroxybutyryl-CoA ⇌ H+ + NADH + Acetoacetyl-CoA  (cytosol)
   Genes: gnl_DSMZ_unitig_0_quiver_consensus_2001733_2003865 or gnl_DSMZ_unitig_0_quiver_consensus_2122759_2124903

31. 3-Hydroxypropionyl-CoA hydro-lyase, EC 4.2.1.17
   3-Hydroxypropanoyl-CoA ⇌ H2O + Acrylyl-CoA  (cytosol)
   Genes: gnl_DSMZ_unitig_0_quiver_consensus_2001733_2003865 or gnl_DSMZ_unitig_0_quiver_consensus_2122759_2124903 or gnl_DSMZ_unitig_0_quiver_consensus_2864392_2865180

32. (S)-3-Hydroxydodecanoyl-CoA hydro-lyase, EC 4.2.1.74
   (S)-3-Hydroxydodecanoyl-CoA ⇌ H2O + (2E)-Dodecenoyl-CoA  (cytosol)
   Genes: gnl_DSMZ_unitig_0_quiver_consensus_2001733_2003865 or gnl_DSMZ_unitig_0_quiver_consensus_2122759_2124903

33. (2S,3S)-3-Hydroxy-2-methylbutanoyl-CoA hydro-liase, EC 4.2.1.17
   2-methyl-3-hydroxy-butyryl-CoA ⇌ H2O + Tiglyl-CoA  (cytosol)
   Genes: gnl_DSMZ_unitig_0_quiver_consensus_2001733_2003865 or gnl_DSMZ_unitig_0_quiver_consensus_2122759_2124903

34. Enoyl-CoA-hydratase-1, EC 4.2.1.17
   H2O + H+ + Tiglyl-CoA ⇌ 3-Hydroxy-2-methyl-butyryl-CoA  (cytosol)
   Genes: gnl_DSMZ_unitig_0_quiver_consensus_2001733_2003865 or gnl_DSMZ_unitig_0_quiver_consensus_2122759_2124903

35. (S)-3-Hydroxyisobutyryl-CoA hydro-lyase, EC 4.2.1.17
   H2O + Methacrylyl-CoA ⇌ (S)-3-Hydroxyisobutyryl-CoA  (cytosol)
   Genes: gnl_DSMZ_unitig_0_quiver_consensus_2001733_2003865 or gnl_DSMZ_unitig_0_quiver_consensus_2122759_2124903

36. (S)-3-Hydroxyhexadecanoyl-CoA hydro-lyase, EC 4.2.1.74
   (S)-3-Hydroxyhexadecanoyl-CoA ⇌ H2O + (2E)-Hexadecenoyl-CoA  (cytosol)
   Genes: gnl_DSMZ_unitig_0_quiver_consensus_2001733_2003865 or gnl_DSMZ_unitig_0_quiver_consensus_2122759_2124903

37. (S)-Hydroxydecanoyl-CoA hydro-lyase, EC 4.2.1.74
   (S)-Hydroxydecanoyl-CoA ⇌ H2O + (2E)-Decenoyl-CoA  (cytosol)
   Genes: gnl_DSMZ_unitig_0_quiver_consensus_2001733_2003865 or gnl_DSMZ_unitig_0_quiver_consensus_2122759_2124903

38. (S)-Hydroxyoctanoyl-CoA hydro-lyase, EC 4.2.1.74
   (S)-Hydroxyoctanoyl-CoA ⇌ H2O + (2E)-Octenoyl-CoA  (cytosol)
   Genes: gnl_DSMZ_unitig_0_quiver_consensus_2001733_2003865 or gnl_DSMZ_unitig_0_quiver_consensus_2122759_2124903

39. (S)-Hydroxyhexanoyl-CoA hydro-lyase, EC 4.2.1.74
   (S)-Hydroxyhexanoyl-CoA ⇌ H2O + (2E)-Hexenoyl-CoA  (cytosol)
   Genes: gnl_DSMZ_unitig_0_quiver_consensus_2001733_2003865 or gnl_DSMZ_unitig_0_quiver_consensus_2122759_2124903

40. 3alpha,7alpha,24-trihydroxy-5beta-cholestanoyl-CoA:NAD+ oxidoreductase, EC 1.1.1.35
   NAD + 3alpha,7alpha,24-Trihydroxy-5beta-cholestanoyl-CoA ⇌ H+ + NADH + 3alpha,7alpha-Dihydroxy-5beta-24-oxocholestanoyl-CoA  (cytosol)
   Genes: gnl_DSMZ_unitig_0_quiver_consensus_2001733_2003865 or gnl_DSMZ_unitig_0_quiver_consensus_2122759_2124903

41. acetyl-CoA C-acyltransferase, putative / 3-ketoacyl-CoA thiolase, putative, EC 2.3.1.16
   CoA + 3alpha,7alpha-Dihydroxy-5beta-24-oxocholestanoyl-CoA → Propionyl-CoA + Chenodeoxyglycocholoyl-CoA  (cytosol)
   Genes: gnl_DSMZ_unitig_0_quiver_consensus_3199167_3200423

42. 3alpha,7alpha,12alpha,24-tetrahydroxy-5beta-cholestanoyl-CoA:NAD+ oxidoreductase, EC 1.1.1.35
   NAD + 3alpha,7alpha,12alpha,24-Tetrahydroxy-5beta-cholestanoyl-CoA ⇌ H+ + NADH + 3alpha,7alpha,12alpha-Trihydroxy-5beta-24-oxocholestanoyl-CoA  (cytosol)
   Genes: gnl_DSMZ_unitig_0_quiver_consensus_2001733_2003865 or gnl_DSMZ_unitig_0_quiver_consensus_2122759_2124903

43. 3alpha,7alpha,12alpha,24-tetrahydroxy-5beta-cholestanoyl-CoA:NAD+ oxidoreductase, EC 1.1.1.35
   NAD + (24R,25R)-3alpha,7alpha,12alpha,24-Tetrahydroxy-5beta-cholestan-26- oyl-CoA ⇌ H+ + NADH + 3alpha,7alpha,12alpha-Trihydroxy-5beta-24-oxocholestanoyl-CoA  (cytosol)
   Genes: gnl_DSMZ_unitig_0_quiver_consensus_2001733_2003865 or gnl_DSMZ_unitig_0_quiver_consensus_2122759_2124903

44. (3S)-3-Hydroxyacyl-CoA:NAD+ oxidoreductase, EC 1.1.1.35
   NAD + (Hydroxymethylphenyl)succinyl-CoA ⇌ H+ + NADH + Benzoylsuccinyl-CoA  (cytosol)
   Genes: gnl_DSMZ_unitig_0_quiver_consensus_2001733_2003865 or gnl_DSMZ_unitig_0_quiver_consensus_2122759_2124903

45. cis-2-Methyl-5-isopropylhexa-2,5-dienoyl-CoA hydro-lyase, EC 4.2.1.17
   H2O + cis-2-Methyl-5-isopropylhexa-2,5-dienoyl-CoA ⇌ 3-Hydroxy-2,6-dimethyl-5-methylene-heptanoyl-CoA  (cytosol)
   Genes: gnl_DSMZ_unitig_0_quiver_consensus_2001733_2003865 or gnl_DSMZ_unitig_0_quiver_consensus_2122759_2124903

46. trans-2-Methyl-5-isopropylhexa-2,5-dienoyl-CoA hydro-lyase, EC 4.2.1.17
   H2O + trans-2-Methyl-5-isopropylhexa-2,5-dienoyl-CoA ⇌ 3-Hydroxy-2,6-dimethyl-5-methylene-heptanoyl-CoA  (cytosol)
   Genes: gnl_DSMZ_unitig_0_quiver_consensus_2001733_2003865 or gnl_DSMZ_unitig_0_quiver_consensus_2122759_2124903

47. (S)-3-hydroxyacyl-CoA:NAD+ oxidoreductase, EC 1.1.1.35
   H+ + NADH + 3-Oxoadipyl-CoA → NAD + (3S)-3-Hydroxyadipyl-CoA  (cytosol)
   Genes: gnl_DSMZ_unitig_0_quiver_consensus_2001733_2003865 or gnl_DSMZ_unitig_0_quiver_consensus_2122759_2124903

48. (3S)-3-hydroxyacyl-CoA hydro-lyase, EC 4.2.1.17
   H2O + 5-Carboxy-2-pentenoyl-CoA ⇌ H+ + (3S)-3-Hydroxyadipyl-CoA  (cytosol)
   Genes: gnl_DSMZ_unitig_0_quiver_consensus_2001733_2003865 or gnl_DSMZ_unitig_0_quiver_consensus_2122759_2124903

49. (3S)-3-Hydroxyacyl-CoA hydro-lyase, EC 4.2.1.74
   (S)-3-Hydroxyacyl-CoA ⇌ H2O + trans-2-Enoyl-CoA  (cytosol)
   Genes: gnl_DSMZ_unitig_0_quiver_consensus_2001733_2003865 or gnl_DSMZ_unitig_0_quiver_consensus_2122759_2124903

50. (3R)-3-Hydroxyacyl-CoA hydro-lyase, EC 4.2.1.17
   (R)-3-Hydroxyacyl-CoA ⇌ H2O + cis-2,3-Dehydroacyl-CoA  (cytosol)
   Genes: gnl_DSMZ_unitig_0_quiver_consensus_2001733_2003865 or gnl_DSMZ_unitig_0_quiver_consensus_2122759_2124903

51. rxn07679, EC 4.2.1.74
   3-Hydroxy-OPC8-CoA ⇌ H2O + trans-2-Enoyl-OPC8-CoA  (cytosol)
   Genes: gnl_DSMZ_unitig_0_quiver_consensus_2001733_2003865 or gnl_DSMZ_unitig_0_quiver_consensus_2122759_2124903

52. rxn07683, EC 4.2.1.74
   3-Hydroxy-OPC6-CoA ⇌ H2O + trans-2-Enoyl-OPC6-CoA  (cytosol)
   Genes: gnl_DSMZ_unitig_0_quiver_consensus_2001733_2003865 or gnl_DSMZ_unitig_0_quiver_consensus_2122759_2124903

53. rxn07687, EC 4.2.1.74
   3-Hydroxy-OPC4-CoA ⇌ H2O + trans-2-Enoyl-OPC4-CoA  (cytosol)
   Genes: gnl_DSMZ_unitig_0_quiver_consensus_2001733_2003865 or gnl_DSMZ_unitig_0_quiver_consensus_2122759_2124903

54. 3-hydroxy-5-methylhex-4-enoyl-CoA hydro-lyase, EC 4.2.1.17
   H2O + (2E)-5-Methylhexa-2,4-dienoyl-CoA ⇌ 3-Hydroxy-5-methylhex-4-enoyl-CoA  (cytosol)
   Genes: gnl_DSMZ_unitig_0_quiver_consensus_2001733_2003865 or gnl_DSMZ_unitig_0_quiver_consensus_2122759_2124903

55. 3-hydroxy-5-methylhex-4-enoyl-CoA:NAD+ oxidoreductase, EC 1.1.1.35
   NAD + 3-Hydroxy-5-methylhex-4-enoyl-CoA ⇌ H+ + NADH + 5-Methyl-3-oxo-4-hexenoyl-CoA  (cytosol)
   Genes: gnl_DSMZ_unitig_0_quiver_consensus_2001733_2003865 or gnl_DSMZ_unitig_0_quiver_consensus_2122759_2124903

56. 3-hydroxyacyl-CoA dehydratase (3-hydroxyoctadecanoyl-CoA), EC 4.2.1.17
   (S)-3-Hydroxyoctadecanoyl-CoA ⇌ H2O + (2E)-Octadecenoyl-CoA  (cytosol)
   Genes: gnl_DSMZ_unitig_0_quiver_consensus_2001733_2003865 or gnl_DSMZ_unitig_0_quiver_consensus_2122759_2124903

57. 3-hydroxyacyl-CoA dehydrogenase (3-oxooctadecanoyl-CoA), EC 1.1.1.35
   NAD + (S)-3-Hydroxyoctadecanoyl-CoA → H+ + NADH + 3-Oxostearoyl-CoA  (cytosol)
   Genes: gnl_DSMZ_unitig_0_quiver_consensus_2001733_2003865 or gnl_DSMZ_unitig_0_quiver_consensus_2122759_2124903

58. 3-ketoacyl-CoA thiolase, EC 2.3.1.16
   CoA + 3-Oxostearoyl-CoA → H+ + Acetyl-CoA + Palmitoyl-CoA  (cytosol)
   Genes: gnl_DSMZ_unitig_0_quiver_consensus_3199167_3200423

59. acyl-CoA oxidase (hexadecanoyl-CoA), peroxisomal, EC 1.3.3.6
   O2 + Palmitoyl-CoA → H2O2 + (2E)-Hexadecenoyl-CoA  (cytosol)
   Genes: gnl_DSMZ_unitig_0_quiver_consensus_137415_138575

60. acyl-CoA oxidase (octadecanoyl-CoA), peroxisomal, EC 1.3.3.6
   H+ + O2 + strcoa → H2O2 + (2E)-Octadecenoyl-CoA  (cytosol)
   Genes: gnl_DSMZ_unitig_0_quiver_consensus_137415_138575

61. acyl-CoA oxidase, EC 1.3.3.6
   O2 + Myristoyl-CoA → H2O2 + (2E)-Tetradecenoyl-CoA  (cytosol)
   Genes: gnl_DSMZ_unitig_0_quiver_consensus_137415_138575

62. acyl-CoA oxidase (dodecanoyl-CoA), peroxisomal, EC 1.3.3.6
   O2 + Lauroyl-CoA → H2O2 + (2E)-Dodecenoyl-CoA  (cytosol)
   Genes: gnl_DSMZ_unitig_0_quiver_consensus_137415_138575

63. acyl-CoA oxidase (decanoyl-CoA), peroxisomal, EC 1.3.3.6
   O2 + Decanoyl-CoA → H2O2 + (2E)-Decenoyl-CoA  (cytosol)
   Genes: gnl_DSMZ_unitig_0_quiver_consensus_137415_138575

64. Enoyl-CoA hydratase, EC 4.2.1.17
   H2O + H+ + Methacrylyl-CoA ⇌ 3-Hydroxyisobutyryl-CoA  (cytosol)
   Genes: gnl_DSMZ_unitig_0_quiver_consensus_2001733_2003865 or gnl_DSMZ_unitig_0_quiver_consensus_2122759_2124903

65. 3-Hydroxy-2-methylpropanoate:NAD+ oxidoreductase, EC 1.1.1.35
   NAD + (2R)-3-hydroxy-2-methylpropanoate ⇌ H+ + NADH + (2S)-2-methyl-3-oxopropanoate  (cytosol)
   Genes: gnl_DSMZ_unitig_0_quiver_consensus_2001733_2003865 or gnl_DSMZ_unitig_0_quiver_consensus_2122759_2124903 or gnl_DSMZ_unitig_0_quiver_consensus_841034_841906

Genes: gnl_DSMZ_unitig_0_quiver_consensus_3199167_3200423, gnl_DSMZ_unitig_0_quiver_consensus_2001733_2003865, gnl_DSMZ_unitig_0_quiver_consensus_2122759_2124903, gnl_DSMZ_unitig_0_quiver_consensus_2864392_2865180, gnl_DSMZ_unitig_0_quiver_consensus_137415_138575, gnl_DSMZ_unitig_0_quiver_consensus_841034_841906

Subsystem: fatty acid beta-oxidation II (peroxisome)